Pantothenate and CoA biosynthesis - Acinetobacter baumannii AB5075-UW
KEGG pathway aban00770
Organism: Acinetobacter baumannii AB5075-UW (Prokaryotes > Bacteria > other Gammaproteobacteria > Acinetobacter)
Derived from the reference map by orthology, which does not show that the pathway is active here.
Class: Metabolism > Metabolism of cofactors and vitamins

Coenzyme A biosynthesis, pantothenate => CoA (module M00120, complete in this genome)
1) Pantothenate => D-4'-Phosphopantothenate. ATP + Pantothenate <=> ADP + D-4'-Phosphopantothenate (R03018, EC 2.7.1.33). Catalysed by type III pantothenate kinase: coaX (ABUW_3133).
2) D-4'-Phosphopantothenate => (R)-4'-Phosphopantothenoyl-L-cysteine. CTP + D-4'-Phosphopantothenate + L-Cysteine <=> CMP + Diphosphate + (R)-4'-Phosphopantothenoyl-L-cysteine (R04231, EC 6.3.2.5). Catalysed by phosphopantothenoylcysteine decarboxylase / phosphopantothenate---cysteine ligase: coaBC (ABUW_0529).
3) (R)-4'-Phosphopantothenoyl-L-cysteine => Pantetheine 4'-phosphate. (R)-4'-Phosphopantothenoyl-L-cysteine <=> Pantetheine 4'-phosphate + CO2 (R03269, EC 4.1.1.36). Catalysed by phosphopantothenoylcysteine decarboxylase / phosphopantothenate---cysteine ligase: coaBC.
4) Pantetheine 4'-phosphate <=> Dephospho-CoA. ATP + Pantetheine 4'-phosphate <=> Diphosphate + Dephospho-CoA (R03035, EC 2.7.7.3). Catalysed by pantetheine-phosphate adenylyltransferase: coaD (ABUW_3082).
5) Dephospho-CoA => CoA. ATP + Dephospho-CoA <=> ADP + CoA (R00130, EC 2.7.1.24). Catalysed by dephospho-CoA kinase: coaE (ABUW_3552).

Pantothenate biosynthesis, valine/L-aspartate => pantothenate (module M00119, partly present)
1) L-Valine <=> 3-Methyl-2-oxobutanoic acid. L-Valine + 2-Oxoglutarate <=> 3-Methyl-2-oxobutanoic acid + L-Glutamate (R01214, EC 2.6.1.42). Catalysed by branched-chain amino acid aminotransferase: ilvE (ABUW_0587).
2) 3-Methyl-2-oxobutanoic acid => 2-Dehydropantoate. 5,10-Methylenetetrahydrofolate + 3-Methyl-2-oxobutanoic acid + H2O <=> Tetrahydrofolate + 2-Dehydropantoate (R01226, EC 2.1.2.11). Catalysed by 3-methyl-2-oxobutanoate hydroxymethyltransferase: panB (ABUW_3296).
3) 2-Dehydropantoate <=> (R)-Pantoate. Reaction R02472. No gene is listed for this step.
4) New starting compound: L-Aspartate => beta-Alanine. L-Aspartate <=> beta-Alanine + CO2 (R00489, EC 4.1.1.11). Catalysed by aspartate 1-decarboxylase: panD (ABUW_3100).
5) (R)-Pantoate + beta-Alanine => Pantothenate. ATP + (R)-Pantoate + beta-Alanine <=> AMP + Diphosphate + Pantothenate (R02473, EC 6.3.2.1). Catalysed by pantoate--beta-alanine ligase: panC (ABUW_3295).

Further reactions
Pantetheine 4'-phosphate <=> Dephospho-CoA. Dephospho-CoA + H2O <=> Pantetheine 4'-phosphate + AMP (R03036, EC 3.6.1.9). Catalysed by nucleoside triphosphate diphosphatase: ABUW_3300.
CoA + Apo-[acyl-carrier protein] => Acyl-carrier protein + Adenosine 3',5'-bisphosphate. CoA + Apo-[acyl-carrier protein] <=> Adenosine 3',5'-bisphosphate + Acyl-carrier protein (R01625, EC 2.7.8.7, 2.7.8.-). Catalysed by enterobactin synthetase component D / holo-[acyl-carrier protein] synthase: basI (ABUW_1187); 4'-phosphopantetheinyl transferase: ABUW_3372, ABUW_3766.
Pyruvate => (S)-2-Acetolactate. (S)-2-Acetolactate + CO2 <=> 2 Pyruvate (R00226, EC 2.2.1.6). Catalysed by acetolactate synthase I/II/III large subunit: ABUW_2941, ilvB (ABUW_3357); acetolactate synthase I/III small subunit: ilvN (ABUW_3356).
(S)-2-Acetolactate => (R)-2,3-Dihydroxy-3-methylbutanoate. (R)-2,3-Dihydroxy-3-methylbutanoate + NADP+ <=> (S)-2-Acetolactate + NADPH + H+ (R04439, EC 1.1.1.86). Catalysed by ketol-acid reductoisomerase: ilvC (ABUW_3355).
(R)-2,3-Dihydroxy-3-methylbutanoate => 3-Methyl-2-oxobutanoic acid. (R)-2,3-Dihydroxy-3-methylbutanoate <=> 3-Methyl-2-oxobutanoic acid + H2O (R04441, EC 4.2.1.9). Catalysed by dihydroxy-acid dehydratase: ilvD (ABUW_0026).
Pantetheine => Pantetheine 4'-phosphate. ATP + Pantetheine <=> ADP + Pantetheine 4'-phosphate (R02971, EC 2.7.1.33). Catalysed by type III pantothenate kinase: coaX.
N-((R)-Pantothenoyl)-L-cysteine => (R)-4'-Phosphopantothenoyl-L-cysteine. ATP + N-((R)-Pantothenoyl)-L-cysteine <=> ADP + (R)-4'-Phosphopantothenoyl-L-cysteine (R04391, EC 2.7.1.33). Catalysed by type III pantothenate kinase: coaX.

Modules complete in this genome
Valine/isoleucine biosynthesis, pyruvate => valine / 2-oxobutanoate => isoleucine (M00019)
Coenzyme A biosynthesis, pantothenate => CoA (M00120)
